One subsystem of Genome-scale model of Yarrowia lipolytica W29 (yhong075-sketch/iyali26_gem), a genome-scale metabolic model of Yarrowia lipolytica: 7 reactions.

1. phosphatidate transport, ER membrane-vacuolar membrane
   phosphatidate [endosomal membrane] <=> phosphatidate [vacuolar membrane]

2. 1-phosphatidyl-1D-myo-inositol transport, ER membrane-vacuolar membrane
   1-phosphatidyl-1D-myo-inositol [endosomal membrane] <=> 1-phosphatidyl-1D-myo-inositol [vacuolar membrane]

3. phosphatidyl-L-serine transport, ER membrane-vacuolar membrane
   phosphatidyl-L-serine [endosomal membrane] <=> phosphatidyl-L-serine [vacuolar membrane]

4. phosphatidylethanolamine transport, vacuolar membrane-ER membrane
   phosphatidylethanolamine [vacuolar membrane] <=> phosphatidylethanolamine [endosomal membrane]

5. 1-phosphatidyl-1D-myo-inositol 3-phosphate transport, vacuolar membrane-ER membrane
   1-phosphatidyl-1D-myo-inositol 3-phosphate [vacuolar membrane] <=> 1-phosphatidyl-1D-myo-inositol 3-phosphate [endosomal membrane]

6. 1-phosphatidyl-1D-myo-inositol 3-phosphate transport, vacuolar membrane-Golgi membrane
   1-phosphatidyl-1D-myo-inositol 3-phosphate [vacuolar membrane] <=> 1-phosphatidyl-1D-myo-inositol 3-phosphate [Golgi membrane]

7. 1-phosphatidyl-1D-myo-inositol 3,5-bisphosphate transport, vacuolar membrane-cell envelope
   1-phosphatidyl-1D-myo-inositol 3,5-bisphosphate [vacuolar membrane] <=> 1-phosphatidyl-1D-myo-inositol 3,5-bisphosphate [endosome]

Subsystem: Transport, ER membrane to vacuolar membrane